Reactions with no subsystem in an organism or community that the file does not name
Subsystem of W290_S156.asm1 (Gibbons-Lab/2023_cdiff_venturelli), a genome-scale metabolic model of an organism or community that the file does not name. It holds 6 reactions and 1 gene.

- 1,4-Dihydroxy-2-naphthoate + NAD+ + All-trans-Octaprenyl diphosphate → 2-Demethylmenaquinone 8 + CO2 + NADH + Diphosphate in the cytosol. 1 4 dihydroxy 2 naphthoate octaprenyltransferase, no gene assigned.
- H2O + 4 Porphobilinogen → 4 H+ + Hydroxymethylbilane + 4 Ammonia in the cytosol. Hydroxymethylbilane synthase, no gene assigned.
- H+ + NADH + O2 → Hydrogen peroxide + NAD+ in the cytosol. NADH oxidase (EC 1.6.3.1, 1.6.3.3), encoded by W290_S156_k141_122_25. Rhea 11264, 11265; KEGG R07171; MetaNetX MNXR102010.
- 4-Methyl-2-oxopentanoate + L-Phenylalanine ⇌ L-Leucine + Phenylpyruvate in the cytosol. Aromatic amino acid aminotransferase phenylalanine, no gene assigned.
- 0.000223 10-Formyltetrahydrofolate + 0.513689 L-Alanine + 0.000223 S-Adenosyl-L-methionine + 0.295792 L-Arginine + 0.241055 L-Asparagine + 0.241055 L-Aspartate + 54.1248 ATP + 0.005205 Calcium + 0.005205 Chloride + 0.000576 CoA + 0.0001 Co2+ + 0.133508 CTP + 0.000709 Copper + 0.09158 L-Cysteine + 0.026166 DATP + 0.027017 DCTP + 0.027017 DGTP + 0.026166 DTTP + 0.000223 FAD + 0.006715 Fe2+ + 0.007808 Iron (Fe3+) + 0.26316 L-Glutamine + 0.26316 L-Glutamate + 0.612638 Glycine + 0.215096 GTP + 48.6015 H2O + 0.094738 L-Histidine + 0.290529 L-Isoleucine + 0.195193 Potassium + 0.450531 L-Leucine + 0.343161 L-Lysine + 0.153686 L-Methionine + 0.008675 Magnesium + 0.000223 5,10-Methylenetetrahydrofolate + 0.000691 Manganese + 0.0001 Menaquinol 8 + 0.001831 NAD+ + 0.000447 NADP+ + 0.185265 L-Phenylalanine + 0.221055 L-Proline + 0.000223 Pyridoxal 5'-phosphate + 0.000223 Riboflavin C17H20N4O6 + 0.215792 L-Serine + 0.004338 Sulfate + 0.000223 5,6,7,8-Tetrahydrofolate + 0.000223 Thiamine diphosphate + 0.253687 L-Threonine + 0.056843 L-Tryptophan + 0.137896 L-Tyrosine + 0.1 Undecaprenyl-diphospho-N-acetylmuramoyl-(N-acetylglucosamine)-L-ala-D-glu-meso-2,6-diaminopimeloyl-D-ala-D-ala + 0.144104 UTP + 0.423162 L-Valine + 0.000341 Zinc → 53.95 ADP + 53.95 H+ + 53.9457 Phosphate + 0.773903 Diphosphate in the cytosol. Biomass reaction, no gene assigned.
- 6 Reduced ferredoxin + 7 H+ + Nitrite → 6 Oxidized ferredoxin + 2 H2O + Ammonia in the cytosol. Ferredoxin-Nitrite Reductase, no gene assigned.